One subsystem of Path2Models BMID000000142394, a genome-scale metabolic model of Acinetobacter baumannii D1279779: 20 reactions and 14 genes.
The model assigns no subsystems; reactions are grouped by the KEGG pathway of their KEGG reaction, so a group may be only a fragment of its pathway. Arrows are two-way because the pipeline did not curate directions.

1. butanoyl-CoA:acetyl-CoA C-butanoyltransferase, EC 2.3.1.155, 2.3.1.16, 2.3.1.9
   CoA + 3-oxohexanoyl-CoA ⇌ acetyl-CoA(4-) + butanoyl-CoA  (intracellular)
   Genes: ABD1_17240 or ABD1_20580 or ABD1_27880 or ABD1_27970

2. (S)-hydroxyhexanoyl-CoA:NAD+ oxidoreductase, EC 1.1.1.211, 1.1.1.35
   H(+) + NADH(2-) + 3-oxohexanoyl-CoA ⇌ (S)-3-hydroxyhexanoyl-CoA + NAD(+)  (intracellular)
   Genes: ABD1_02830 or ABD1_27980

3. (S)-Hydroxyhexanoyl-CoA hydro-lyase, EC 4.2.1.-, 4.2.1.17, 4.2.1.74
   H2O + trans-hex-2-enoyl-CoA ⇌ (S)-3-hydroxyhexanoyl-CoA  (intracellular)
   Genes: ABD1_01070 or ABD1_02830 or ABD1_13500 or ABD1_27980

4. (S)-hydroxyoctanoyl-CoA:NAD+ oxidoreductase, EC 1.1.1.211, 1.1.1.35
   H(+) + NADH(2-) + 3-oxooctanoyl-CoA ⇌ (S)-3-hydroxyoctanoyl-CoA + NAD(+)  (intracellular)
   Genes: ABD1_02830 or ABD1_27980

5. (S)-Hydroxyoctanoyl-CoA hydro-lyase, EC 4.2.1.17, 4.2.1.74
   H2O + trans-oct-2-enoyl-CoA ⇌ (S)-3-hydroxyoctanoyl-CoA  (intracellular)
   Genes: ABD1_01070 or ABD1_02830 or ABD1_13500 or ABD1_27980

6. (S)-hydroxydecanoyl-CoA:NAD+ oxidoreductase, EC 1.1.1.211, 1.1.1.35
   H(+) + NADH(2-) + 3-oxodecanoyl-CoA ⇌ (S)-3-hydroxydecanoyl-CoA + NAD(+)  (intracellular)
   Genes: ABD1_02830 or ABD1_27980

7. (S)-Hydroxydecanoyl-CoA hydro-lyase, EC 4.2.1.17, 4.2.1.74
   H2O + trans-dec-2-enoyl-CoA ⇌ (S)-3-hydroxydecanoyl-CoA  (intracellular)
   Genes: ABD1_01070 or ABD1_02830 or ABD1_13500 or ABD1_27980

8. (S)-3-hydroxydodecanoyl-CoA:NAD+ oxidoreductase, EC 1.1.1.211, 1.1.1.35
   H(+) + NADH(2-) + 3-oxolauroyl-CoA ⇌ (S)-3-hydroxylauroyl-CoA + NAD(+)  (intracellular)
   Genes: ABD1_02830 or ABD1_27980

9. (S)-3-Hydroxydodecanoyl-CoA hydro-lyase, EC 4.2.1.17, 4.2.1.74
   H2O + trans-dodec-2-enoyl-CoA(4-) ⇌ (S)-3-hydroxylauroyl-CoA  (intracellular)
   Genes: ABD1_01070 or ABD1_02830 or ABD1_13500 or ABD1_27980

10. (S)-3-Hydroxytetradecanoyl-CoA:NAD+ oxidoreductase, EC 1.1.1.211, 1.1.1.35
   H(+) + NADH(2-) + 3-oxotetradecanoyl-CoA ⇌ (S)-3-hydroxytetradecanoyl-CoA + NAD(+)  (intracellular)
   Genes: ABD1_02830 or ABD1_27980

11. (S)-3-Hydroxytetradecanoyl-CoA hydro-lyase, EC 4.2.1.17, 4.2.1.74
   H2O + trans-tetradec-2-enoyl-CoA ⇌ (S)-3-hydroxytetradecanoyl-CoA  (intracellular)
   Genes: ABD1_01070 or ABD1_02830 or ABD1_13500 or ABD1_27980

12. (S)-3-Hydroxyhexadecanoyl-CoA:NAD+ oxidoreductase, EC 1.1.1.211, 1.1.1.35
   H(+) + NADH(2-) + 3-oxopalmitoyl-CoA(4-) ⇌ NAD(+) + (S)-3-hydroxypalmitoyl-CoA  (intracellular)
   Genes: ABD1_02830 or ABD1_27980

13. (S)-3-Hydroxyhexadecanoyl-CoA hydro-lyase, EC 4.2.1.17, 4.2.1.74
   H2O + (E)-hexadec-2-enoyl-CoA ⇌ (S)-3-hydroxypalmitoyl-CoA  (intracellular)
   Genes: ABD1_01070 or ABD1_02830 or ABD1_13500 or ABD1_27980

14. hexadecanoyl-CoA:NADP+ trans-2-oxidoreductase, EC 1.3.1.38, 1.3.1.8
   H(+) + (E)-hexadec-2-enoyl-CoA + NADPH ⇌ NADP(+) + palmitoyl-CoA  (intracellular)
   Genes: ABD1_23320

15. trans-Tetradec-2-enoyl-CoA reductase, EC 1.3.1.38, 1.3.1.8
   H(+) + NADPH + trans-tetradec-2-enoyl-CoA ⇌ myristoyl-CoA(4-) + NADP(+)  (intracellular)
   Genes: ABD1_23320

16. trans-Dodec-2-enoyl-CoA reductase, EC 1.3.1.38, 1.3.1.8
   H(+) + NADPH + trans-dodec-2-enoyl-CoA(4-) ⇌ lauroyl-CoA(4-) + NADP(+)  (intracellular)
   Genes: ABD1_23320

17. trans-Dec-2-enoyl-CoA reductase, EC 1.3.1.38, 1.3.1.8
   H(+) + trans-dec-2-enoyl-CoA + NADPH ⇌ decanoyl-CoA + NADP(+)  (intracellular)
   Genes: ABD1_23320

18. trans-Oct-2-enoyl-CoA reductase, EC 1.3.1.38, 1.3.1.8
   H(+) + NADPH + trans-oct-2-enoyl-CoA ⇌ octanoyl-CoA(4-) + NADP(+)  (intracellular)
   Genes: ABD1_23320

19. trans-Hex-2-enoyl-CoA reductase, EC 1.3.1.38, 1.3.1.8
   H(+) + NADPH + trans-hex-2-enoyl-CoA ⇌ NADP(+) + hexanoyl-CoA  (intracellular)
   Genes: ABD1_23320

20. Palmitoyl-CoA hydrolase, EC 3.1.2.2, 3.1.2.22
   H2O + palmitoyl-CoA ⇌ H(+) + palmitate + CoA  (intracellular)
   Genes: ABD1_28700 or ABD1_29760 or ABD1_09380 or ABD1_01930 or ABD1_18410

Subsystem: Fatty acid elongation